GCA_010120595.1 (dienerlab/2026_strain_course): odd iso-branched-chain fatty acid biosynthesis
Organism: an organism or community that the file does not name
59 reactions and 10 genes.

- 2-Oxoglutarate + L-Leucine ⇌ L-Glutamate + 4MOP in the cytosol. L-Leucine:2-oxoglutarate aminotransferase (EC 2.6.1.42), encoded by CP038020_1_1113.
- 2-Oxoglutarate + L-Valine ⇌ L-Glutamate + 3-Methyl-2-oxobutanoate in the cytosol. L-Valine:2-oxoglutarate aminotransferase (EC 2.6.1.42), encoded by CP038020_1_1113.
- 2-Oxoglutarate + L-Isoleucine ⇌ L-Glutamate + 3MOP in the cytosol. L-Isoleucine:2-oxoglutarate aminotransferase (EC 2.6.1.42), encoded by CP038020_1_1113.
- NAD + CoA + 3MOP → CO2 + NADH + 2-Methylbutyryl-CoA in the cytosol. (S)-3-methyl-2-oxopentanoate:NAD+ 2-oxidoreductase (CoA-methylbutanoylating) (EC 1.2.1.25), encoded by CP038020_1_1610.
- NAD + CoA + 3-Methyl-2-oxobutanoate → CO2 + NADH + Isobutyryl-CoA in the cytosol. 3-methyl-2-oxobutanoate:NAD+ oxidoreductase (CoA-mehtylpropanoylating) (EC 1.2.1.25), encoded by CP038020_1_1610.
- NAD + CoA + 4MOP → CO2 + NADH + Isovaleryl-CoA in the cytosol. 4-methyl-2-oxopentanoate:NAD+ oxidoreductase (CoA-mehtylpropanoylating) (EC 1.2.1.25), encoded by CP038020_1_1610.
- H+ + NADH + (2E)-Dodecenoyl-[acp] → NAD + Dodecanoyl-ACP in the cytosol. Dodecanoyl-[acyl-carrier protein]:malonyl-CoA C-acyltransferase(decarboxylating, oxoacyl- and enoyl-reducing) (EC 1.3.1.9), encoded by CP038020_1_1781 or CP038020_1_848.
- H+ + Dodecanoyl-ACP + Malonyl-acyl-carrierprotein- → CO2 + 3-oxotetradecanoyl-acp + ACP in the cytosol. dodecanoyl-[acyl-carrier-protein]:malonyl-[acyl-carrier-protein] C-acyltransferase (decarboxylating) (EC 2.3.1.180), encoded by CP038020_1_1781 or CP038020_1_846 or CP038020_1_850 or CP038020_1_851.
- H2O + Dodecanoyl-ACP → H+ + ACP + ddca in the cytosol. Dodecanoyl-[acyl-carrier-protein] hydrolase (EC 3.1.2.21), encoded by CP038020_1_1781 or CP038020_1_2140 or CP038020_1_269.
- (R)-3-Hydroxybutanoyl-[acyl-carrier protein] → H2O + But-2-enoyl-[acyl-carrier protein] in the cytosol. (3R)-3-Hydroxybutanoyl-[acyl-carrier-protein] hydro-lyase (EC 4.2.1.59), encoded by CP038020_1_853.
- H+ + NADH + But-2-enoyl-[acyl-carrier protein] → NAD + Butyryl-ACP in the cytosol. Butyryl-[acyl-carrier protein]:malonyl-CoA C-acyltransferase(decarboxylating, oxoacyl- and enoyl-reducing) (EC 1.3.1.9), encoded by CP038020_1_1781 or CP038020_1_848.
- H+ + Butyryl-ACP + Malonyl-acyl-carrierprotein- → CO2 + 3-Oxohexanoyl-[acp] + ACP in the cytosol. butyryl-[acyl-carrier protein]:malonyl-[acyl-carrier-protein] C-acyltransferase (decarboxylating) (EC 2.3.1.180), encoded by CP038020_1_1781 or CP038020_1_846 or CP038020_1_850 or CP038020_1_851.
- H+ + NADPH + But-2-enoyl-[acyl-carrier protein] → NADP + Butyryl-ACP in the cytosol. Butyryl-[acyl-carrier protein]:malonyl-CoA C-acyltransferase(decarboxylating, oxoacyl- and enoyl-reducing and thioester-hydrolysing) (EC 1.3.1.10, 1.3.1.104, 1.3.1.39), encoded by CP038020_1_848.
- (R)-3-Hydroxyacyl-[acyl-carrier protein] ⇌ H2O + But-2-enoyl-[acyl-carrier protein] in the cytosol. 3-hydroxyacyl-[acyl-carrier-protein] dehydratase (n-C4:0) (EC 4.2.1.59), encoded by CP038020_1_853.
- D-3-Hydroxyhexanoyl-[acp] ⇌ H2O + (2E)-Hexenoyl-[acp] in the cytosol. (3R)-3-Hydroxybutanoyl-[acyl-carrier-protein] hydro-lyase (EC 4.2.1.59), encoded by CP038020_1_1781 or CP038020_1_850 or CP038020_1_853.
- H+ + NADH + (2E)-Hexenoyl-[acp] → NAD + Hexanoyl-ACP in the cytosol. Hexanoyl-[acyl-carrier protein]:malonyl-CoA C-acyltransferase(decarboxylating, oxoacyl- and enoyl-reducing) (EC 1.3.1.9), encoded by CP038020_1_1781 or CP038020_1_848.
- H+ + Hexanoyl-ACP + Malonyl-acyl-carrierprotein- → CO2 + 3-oxooctanoyl-acp + ACP in the cytosol. hexanoyl-[acyl-carrier protein]:malonyl-[acyl-carrier-protein] C-acyltransferase (decarboxylating) (EC 2.3.1.180), encoded by CP038020_1_1781 or CP038020_1_846 or CP038020_1_850 or CP038020_1_851.
- H+ + NADPH + (2E)-Hexenoyl-[acp] → NADP + Hexanoyl-ACP in the cytosol. Hexanoyl-[acyl-carrier protein]:oxoacyl- and enoyl-reducing and thioester-hydrolysing) (EC 1.3.1.10, 1.3.1.104, 1.3.1.39), encoded by CP038020_1_1781 or CP038020_1_848.
- R-3-hydroxypalmitoyl-acyl-carrierprotein- ⇌ H2O + (2E)-Hexadecenoyl-[acp] in the cytosol. (3R)-3-Hydroxypalmitoyl-[acyl-carrier-protein] hydro-lyase (EC 4.2.1.59), encoded by CP038020_1_1781 or CP038020_1_850 or CP038020_1_853.
- H+ + NADH + (2E)-Hexadecenoyl-[acp] → NAD + hexadecanoyl-acp in the cytosol. Hexadecanoyl-[acyl-carrier protein]:malonyl-CoA C-acyltransferase(decarboxylating, oxoacyl- and enoyl-reducing) (EC 1.3.1.9), encoded by CP038020_1_1781 or CP038020_1_848.
- H+ + NADPH + (2E)-Hexadecenoyl-[acp] → NADP + hexadecanoyl-acp in the cytosol. Hexadecanoyl-[acyl-carrier protein:malonyl-CoA C-acyltransferase(decarboxylating, oxoacyl- and enoyl-reducing and thioester-hydrolysing) (EC 1.3.1.10, 1.3.1.104, 1.3.1.39), encoded by CP038020_1_1781 or CP038020_1_848.
- H+ + NADH + (2E)-Hexadecenoyl-[acp] → NAD + Palmitoyl-ACP in the cytosol. trans hexadecenoyl-[acp] reductase (EC 1.3.1.9), encoded by CP038020_1_848.
- H+ + NADPH + (2E)-Hexadecenoyl-[acp] ⇌ NADP + Palmitoyl-ACP in the cytosol. trans hexadecenoyl-[acp] reductase (NADPH, B-specific) (EC 1.3.1.10, 1.3.1.104, 1.3.1.39), encoded by CP038020_1_848.
- (R)-3-Hydroxydecanoyl-[acyl-carrier protein] ⇌ H2O + (2E)-Decenoyl-[acp] in the cytosol. (3R)-3-Hydroxybutanoyl-[acyl-carrier-protein] hydro-lyase (EC 4.2.1.59), encoded by CP038020_1_1781 or CP038020_1_850 or CP038020_1_853.
- H+ + NADH + (2E)-Decenoyl-[acp] → NAD + Decanoyl-ACP in the cytosol. Decanoyl-[acyl-carrier protein]:malonyl-CoA C-acyltransferase(decarboxylating, oxoacyl- and enoyl-reducing) (EC 1.3.1.9), encoded by CP038020_1_1781 or CP038020_1_848.
- H+ + Decanoyl-ACP + Malonyl-acyl-carrierprotein- → CO2 + 3-oxododecanoyl-acp + ACP in the cytosol. Decanoyl-[acyl-carrier protein]:malonyl-[acyl-carrier-protein] C-acyltransferase (decarboxylating) (EC 2.3.1.180), encoded by CP038020_1_1781 or CP038020_1_846 or CP038020_1_850 or CP038020_1_851.
- H2O + Decanoyl-ACP → H+ + ACP + Decanoate in the cytosol. fatty-acyl-ACP hydrolase (EC 3.1.2.14), no gene assigned.
- H+ + NADPH + (2E)-Decenoyl-[acp] → NADP + Decanoyl-ACP in the cytosol. Decanoyl-[acyl-carrier protein]:malonyl-CoA C-acyltransferase(decarboxylating, oxoacyl- and enoyl-reducing and thioester-hydrolysing) (EC 1.3.1.10, 1.3.1.104, 1.3.1.39), encoded by CP038020_1_1781 or CP038020_1_848.
- (R)-3-Hydroxyoctanoyl-[acyl-carrier protein] → H2O + (2E)-Octenoyl-[acp] in the cytosol. (3R)-3-Hydroxybutanoyl-[acyl-carrier-protein] hydro-lyase (EC 4.2.1.59), encoded by CP038020_1_1781 or CP038020_1_850 or CP038020_1_853.
- H+ + NADH + (2E)-Octenoyl-[acp] → NAD + Octanoyl-ACP in the cytosol. Octanoyl-[acyl-carrier protein]:malonyl-CoA C-acyltransferase(decarboxylating, oxoacyl- and enoyl-reducing) (EC 1.3.1.9), encoded by CP038020_1_1781 or CP038020_1_848.
- H+ + Octanoyl-ACP + Malonyl-acyl-carrierprotein- → CO2 + 3-oxodecanoyl-acp + ACP in the cytosol. Octanoyl-[acyl-carrier protein]:malonyl-[acyl-carrier-protein] C-acyltransferase (decarboxylating) (EC 2.3.1.180), encoded by CP038020_1_1781 or CP038020_1_846 or CP038020_1_850 or CP038020_1_851.
- H2O + Octanoyl-ACP → H+ + ACP + octanoate in the cytosol. fatty-acyl-ACP hydrolase (EC 3.1.2.14), no gene assigned.
- H+ + NADPH + (2E)-Octenoyl-[acp] → NADP + Octanoyl-ACP in the cytosol. Octanoyl-[acyl-carrier protein]:malonyl-CoA C-acyltransferase(decarboxylating, oxoacyl- and enoyl-reducing and thioester-hydrolysing) (EC 1.3.1.10, 1.3.1.104, 1.3.1.39), encoded by CP038020_1_1781 or CP038020_1_848.
- HMA ⇌ H2O + (2E)-Tetradecenoyl-[acp] in the cytosol. (3R)-3-Hydroxypalmitoyl-[acyl-carrier-protein] hydro-lyase (EC 4.2.1.59), encoded by CP038020_1_1781 or CP038020_1_850 or CP038020_1_853.
- H+ + NADH + (2E)-Tetradecenoyl-[acp] → NAD + Myristoyl-ACP in the cytosol. Tetradecanoyl-[acyl-carrier protein]:malonyl-CoA C-acyltransferase(decarboxylating, oxoacyl- and enoyl-reducing) (EC 1.3.1.9), encoded by CP038020_1_1781 or CP038020_1_848.
- H+ + Myristoyl-ACP + Malonyl-acyl-carrierprotein- → CO2 + 3-oxohexadecanoyl-acp + ACP in the cytosol. Tetradecanoyl-[acyl-carrier protein]:malonyl-[acyl-carrier-protein] C-acyltransferase (decarboxylating) (EC 2.3.1.180), encoded by CP038020_1_1781 or CP038020_1_846 or CP038020_1_850 or CP038020_1_851.
- H2O + Myristoyl-ACP → H+ + ACP + Myristic acid in the cytosol. fatty-acyl-ACP hydrolase (EC 3.1.2.14), no gene assigned.
- H+ + NADPH + (2E)-Tetradecenoyl-[acp] → NADP + Myristoyl-ACP in the cytosol. Tetradecanoyl-[acyl-carrier protein]:malonyl-CoA C-acyltransferase(decarboxylating, oxoacyl- and enoyl-reducing and thioester-hydrolysing) (EC 1.3.1.10, 1.3.1.104, 1.3.1.39), encoded by CP038020_1_1781 or CP038020_1_848.
- H+ + Malonyl-acyl-carrierprotein- + Acetyl-ACP → CO2 + Acetoacetyl-ACP + ACP in the cytosol. Acyl-[acyl-carrier-protein]:malonyl-[acyl-carrier-protein] C-acyltransferase (decarboxylating) (EC 2.3.1.180), encoded by CP038020_1_1781 or CP038020_1_846 or CP038020_1_850 or CP038020_1_851.
- H+ + NADPH + (2E)-Dodecenoyl-[acp] → NADP + Dodecanoyl-ACP in the cytosol. Dodecanoyl-[acyl-carrier protein]: malonyl-CoA C-acyltransferase(decarboxylating, oxoacyl- and enoyl-reducing and thioester-hydrolysing) (EC 1.3.1.10, 1.3.1.104, 1.3.1.39), encoded by CP038020_1_1781 or CP038020_1_848.
- H+ + NADH + trans-2,3-Dehydroacyl-[acyl-carrier protein] → NAD + Acyl-[acyl-carrier protein] in the cytosol. acyl-[acyl-carrier-protein]:NAD+ oxidoreductase (EC 1.3.1.9), encoded by CP038020_1_848.
- H+ + NADPH + trans-2,3-Dehydroacyl-[acyl-carrier protein] → NADP + Acyl-[acyl-carrier protein] in the cytosol. Acyl-[acyl-carrier protein]:NADP+ oxidoreductase (A-specific) (EC 1.3.1.10, 1.3.1.104, 1.3.1.39), encoded by CP038020_1_848.
- R-3-hydroxypalmitoyl-acyl-carrierprotein- ⇌ H2O + 2-Hexadecenoyl-[acyl-carrier protein] in the cytosol. (3R)-3-Hydroxypalmitoyl-[acyl-carrier protein] hydro-lyase (EC 4.2.1.59), encoded by CP038020_1_853.
- H+ + NADH + (2E)-Octadecenoyl-[acp] → NAD + Stearoyl-[acyl-carrier protein] in the cytosol. rxn07579 (EC 1.3.1.9), encoded by CP038020_1_848.
- H2O + Stearoyl-[acyl-carrier protein] → H+ + ACP + ocdca in the cytosol. RXN-9548 (EC 3.1.2.14), no gene assigned.
- (R)-3-hydroxy-cis-dodec-5-enoyl-[acyl-carrier protein] → H2O + trans-3-cis-5-dodecenoyl-[acyl-carrier protein] in the cytosol. 3-hydroxyacyl-[acyl-carrier-protein] dehydratase (n-C12:1) (EC 4.2.1.59), encoded by CP038020_1_853.
- H+ + NADH + trans-3-cis-5-dodecenoyl-[acyl-carrier protein] ⇌ NAD + cis-dodec-5-enoyl-[acyl-carrier protein] in the cytosol. enoyl-[acyl-carrier-protein] reductase (NADH) (n-C12:1) (EC 1.3.1.9), encoded by CP038020_1_848.
- H+ + NADPH + trans-3-cis-5-dodecenoyl-[acyl-carrier protein] ⇌ NADP + cis-dodec-5-enoyl-[acyl-carrier protein] in the cytosol. enoyl-[acyl-carrier-protein] reductase (NADPH) (n-C12:1) (EC 1.3.1.10, 1.3.1.104, 1.3.1.39), encoded by CP038020_1_848.
- (R)-3-hydroxy-cis-myristol-7-eoyl-[acyl-carrier protein] → H2O + trans-3-cis-7-myristoleoyl-[acyl-carrier protein] in the cytosol. 3-hydroxyacyl-[acyl-carrier-protein] dehydratase (n-C14:1) (EC 4.2.1.59), encoded by CP038020_1_853.
- H+ + NADH + trans-3-cis-7-myristoleoyl-[acyl-carrier protein] ⇌ NAD + Tetradecenoyl-ACP in the cytosol. enoyl-[acyl-carrier-protein] reductase (NADH) (n-C14:1) (EC 1.3.1.9), encoded by CP038020_1_848.
- H+ + NADPH + trans-3-cis-7-myristoleoyl-[acyl-carrier protein] ⇌ NADP + Tetradecenoyl-ACP in the cytosol. enoyl-[acyl-carrier-protein] reductase (NADPH) (n-C14:1) (EC 1.3.1.10, 1.3.1.104, 1.3.1.39), encoded by CP038020_1_848.
- (R)-3-hydroxy-cis-palm-9-eoyl-[acyl-carrier protein] → H2O + trans-3-cis-9-palmitoleoyl-[acyl-carrier protein] in the cytosol. 3-hydroxyacyl-[acyl-carrier-protein] dehydratase (n-C16:1) (EC 4.2.1.59), encoded by CP038020_1_853.
- H+ + NADH + trans-3-cis-9-palmitoleoyl-[acyl-carrier protein] ⇌ NAD + Hexadecenoyl-ACP in the cytosol. enoyl-[acyl-carrier-protein] reductase (NADH) (n-C16:1) (EC 1.3.1.9), encoded by CP038020_1_848.
- H+ + NADPH + trans-3-cis-9-palmitoleoyl-[acyl-carrier protein] ⇌ NADP + Hexadecenoyl-ACP in the cytosol. enoyl-[acyl-carrier-protein] reductase (NADPH) (n-C16:1) (EC 1.3.1.10, 1.3.1.104, 1.3.1.39), encoded by CP038020_1_848.
- R-3-Hydroxyoctadecanoyl-acyl-carrierprotein- → H2O + trans-octadec-2-enoyl-[acyl-carrier protein] in the cytosol. 3-hydroxyacyl-[acyl-carrier-protein] dehydratase (n-C18:0) (EC 4.2.1.59), encoded by CP038020_1_853.
- (R)-3-hydroxy-cis-vacc-11-enoyl-[acyl-carrier protein] → H2O + trans-3-cis-11-vacceoyl-[acyl-carrier protein] in the cytosol. 3-hydroxyacyl-[acyl-carrier-protein] dehydratase (n-C18:1) (EC 4.2.1.59), encoded by CP038020_1_853.
- H+ + NADH + trans-3-cis-11-vacceoyl-[acyl-carrier protein] ⇌ NAD + Octadecenoyl-ACP in the cytosol. enoyl-[acyl-carrier-protein] reductase (NADH) (n-C18:1) (EC 1.3.1.9), encoded by CP038020_1_848.
- H+ + NADPH + trans-3-cis-11-vacceoyl-[acyl-carrier protein] ⇌ NADP + Octadecenoyl-ACP in the cytosol. enoyl-[acyl-carrier-protein] reductase (NADPH) (n-C18:1) (EC 1.3.1.10, 1.3.1.104, 1.3.1.39), encoded by CP038020_1_848.
- H2O + Octadecanoyl-ACP → H+ + ACP + ocdca in the cytosol. fatty-acyl-ACP hydrolase (EC 3.1.2.14), no gene assigned.